BP (cumbof/muODE): L-glutamine degradation I
Organism: an organism or community that the file does not name
4 reactions and 2 genes.

reaction | equation | compartment | EC | gene rule | PMID
rxn00189_c0: L-Glutamine amidohydrolase | H2O + L-Glutamine => L-Glutamate + NH3 | cytosol | 3.5.1.38, 3.5.1.2 | ABXX02000002_1_136 or ABXX02000004_1_69 | -
rxn00342_c0: L-Asparagine amidohydrolase | H2O + L-Asparagine => NH3 + L-Aspartate | cytosol | 3.5.1.38, 3.5.1.2 | ABXX02000002_1_136 or ABXX02000004_1_69 | -
rxn00347_c0: L-Aspartate ammonia-lyase | L-Aspartate => NH3 + Fumarate | cytosol | 3.5.1.38, 3.5.1.2 | ABXX02000002_1_136 or ABXX02000004_1_69 | -
rxn01153_c0: D-Glutamine amidohydrolase | H2O + D-Glutamine => NH3 + D-Glutamate | cytosol | 3.5.1.38, 3.5.1.2 | ABXX02000002_1_136 or ABXX02000004_1_69 | -

Genes: ABXX02000002_1_136, ABXX02000004_1_69